# Apolipoprotein C-III precursor (gene APOC3, UniProt P02656, HMDBP01987, locus 11q23.1-q23.2); also called Apo-CIII, ApoC-III (part 27 of 36)

Organism: Homo sapiens

## Associated metabolites
TG(18:2(9Z,12Z)/20:4(8Z,11Z,14Z,17Z)/18:3(9Z,12Z,15Z)) (PMID 22907079); TG(18:2(9Z,12Z)/20:4(8Z,11Z,14Z,17Z)/18:4(6Z,9Z,12Z,15Z)) (PMID 22907079); TG(18:2(9Z,12Z)/20:4(8Z,11Z,14Z,17Z)/20:4(8Z,11Z,14Z,17Z)) (PMID 22907079); TG(18:2(9Z,12Z)/20:4(8Z,11Z,14Z,17Z)/20:5(5Z,8Z,11Z,14Z,17Z)) (PMID 22907079); TG(18:2(9Z,12Z)/20:4(8Z,11Z,14Z,17Z)/22:5(7Z,10Z,13Z,16Z,19Z)) (PMID 22907079); TG(18:2(9Z,12Z)/20:4(8Z,11Z,14Z,17Z)/22:6(4Z,7Z,10Z,13Z,16Z,19Z)) (PMID 22907079); TG(18:2(9Z,12Z)/20:4(8Z,11Z,14Z,17Z)/O-18:0) (PMID 22907079); TG(18:2(9Z,12Z)/20:5(5Z,8Z,11Z,14Z,17Z)/18:2(9Z,12Z)) (PMID 22907079); TG(18:2(9Z,12Z)/20:5(5Z,8Z,11Z,14Z,17Z)/18:3(6Z,9Z,12Z)) (PMID 22907079); TG(18:2(9Z,12Z)/20:5(5Z,8Z,11Z,14Z,17Z)/20:2n6) (PMID 22907079); TG(18:2(9Z,12Z)/20:5(5Z,8Z,11Z,14Z,17Z)/20:3n6) (PMID 22907079); TG(18:2(9Z,12Z)/20:5(5Z,8Z,11Z,14Z,17Z)/20:4(5Z,8Z,11Z,14Z)) (PMID 22907079); TG(18:2(9Z,12Z)/20:5(5Z,8Z,11Z,14Z,17Z)/22:2(13Z,16Z)) (PMID 22907079); TG(18:2(9Z,12Z)/20:5(5Z,8Z,11Z,14Z,17Z)/22:4(7Z,10Z,13Z,16Z)) (PMID 22907079); TG(18:2(9Z,12Z)/20:5(5Z,8Z,11Z,14Z,17Z)/22:5(4Z,7Z,10Z,13Z,16Z)) (PMID 22907079); TG(18:2(9Z,12Z)/20:5(5Z,8Z,11Z,14Z,17Z)/18:3(9Z,12Z,15Z)) (PMID 22907079); TG(18:2(9Z,12Z)/20:5(5Z,8Z,11Z,14Z,17Z)/18:4(6Z,9Z,12Z,15Z)) (PMID 22907079); TG(18:2(9Z,12Z)/20:5(5Z,8Z,11Z,14Z,17Z)/20:4(8Z,11Z,14Z,17Z)) (PMID 22907079); TG(18:2(9Z,12Z)/20:5(5Z,8Z,11Z,14Z,17Z)/20:5(5Z,8Z,11Z,14Z,17Z)) (PMID 22907079); TG(18:2(9Z,12Z)/20:5(5Z,8Z,11Z,14Z,17Z)/22:5(7Z,10Z,13Z,16Z,19Z)) (PMID 22907079); TG(18:2(9Z,12Z)/20:5(5Z,8Z,11Z,14Z,17Z)/22:6(4Z,7Z,10Z,13Z,16Z,19Z)) (PMID 22907079); TG(18:2(9Z,12Z)/20:5(5Z,8Z,11Z,14Z,17Z)/O-18:0) (PMID 22907079); TG(18:2(9Z,12Z)/22:5(7Z,10Z,13Z,16Z,19Z)/18:2(9Z,12Z)) (PMID 22907079); TG(18:2(9Z,12Z)/22:5(7Z,10Z,13Z,16Z,19Z)/18:3(6Z,9Z,12Z)) (PMID 22907079); TG(18:2(9Z,12Z)/22:5(7Z,10Z,13Z,16Z,19Z)/20:2n6) (PMID 22907079); TG(18:2(9Z,12Z)/22:5(7Z,10Z,13Z,16Z,19Z)/20:3n6) (PMID 22907079); TG(18:2(9Z,12Z)/22:5(7Z,10Z,13Z,16Z,19Z)/20:4(5Z,8Z,11Z,14Z)) (PMID 22907079); TG(18:2(9Z,12Z)/22:5(7Z,10Z,13Z,16Z,19Z)/22:2(13Z,16Z)) (PMID 22907079); TG(18:2(9Z,12Z)/22:5(7Z,10Z,13Z,16Z,19Z)/22:4(7Z,10Z,13Z,16Z)) (PMID 22907079); TG(18:2(9Z,12Z)/22:5(7Z,10Z,13Z,16Z,19Z)/22:5(4Z,7Z,10Z,13Z,16Z)) (PMID 22907079); TG(18:2(9Z,12Z)/22:5(7Z,10Z,13Z,16Z,19Z)/18:3(9Z,12Z,15Z)) (PMID 22907079); TG(18:2(9Z,12Z)/22:5(7Z,10Z,13Z,16Z,19Z)/18:4(6Z,9Z,12Z,15Z)) (PMID 22907079); TG(18:2(9Z,12Z)/22:5(7Z,10Z,13Z,16Z,19Z)/20:4(8Z,11Z,14Z,17Z)) (PMID 22907079); TG(18:2(9Z,12Z)/22:5(7Z,10Z,13Z,16Z,19Z)/20:5(5Z,8Z,11Z,14Z,17Z)) (PMID 22907079); TG(18:2(9Z,12Z)/22:5(7Z,10Z,13Z,16Z,19Z)/22:5(7Z,10Z,13Z,16Z,19Z)) (PMID 22907079); TG(18:2(9Z,12Z)/22:5(7Z,10Z,13Z,16Z,19Z)/22:6(4Z,7Z,10Z,13Z,16Z,19Z)) (PMID 22907079); TG(18:2(9Z,12Z)/22:5(7Z,10Z,13Z,16Z,19Z)/O-18:0) (PMID 22907079); TG(18:2(9Z,12Z)/22:6(4Z,7Z,10Z,13Z,16Z,19Z)/18:2(9Z,12Z)) (PMID 22907079); TG(18:2(9Z,12Z)/22:6(4Z,7Z,10Z,13Z,16Z,19Z)/18:3(6Z,9Z,12Z)) (PMID 22907079); TG(18:2(9Z,12Z)/22:6(4Z,7Z,10Z,13Z,16Z,19Z)/20:2n6) (PMID 22907079); TG(18:2(9Z,12Z)/22:6(4Z,7Z,10Z,13Z,16Z,19Z)/20:3n6) (PMID 22907079); TG(18:2(9Z,12Z)/22:6(4Z,7Z,10Z,13Z,16Z,19Z)/20:4(5Z,8Z,11Z,14Z)) (PMID 22907079); TG(18:2(9Z,12Z)/22:6(4Z,7Z,10Z,13Z,16Z,19Z)/22:2(13Z,16Z)) (PMID 22907079); TG(18:2(9Z,12Z)/22:6(4Z,7Z,10Z,13Z,16Z,19Z)/22:4(7Z,10Z,13Z,16Z)) (PMID 22907079); TG(18:2(9Z,12Z)/22:6(4Z,7Z,10Z,13Z,16Z,19Z)/22:5(4Z,7Z,10Z,13Z,16Z)) (PMID 22907079); TG(18:2(9Z,12Z)/22:6(4Z,7Z,10Z,13Z,16Z,19Z)/18:3(9Z,12Z,15Z)) (PMID 22907079); TG(18:2(9Z,12Z)/22:6(4Z,7Z,10Z,13Z,16Z,19Z)/18:4(6Z,9Z,12Z,15Z)) (PMID 22907079); TG(18:2(9Z,12Z)/22:6(4Z,7Z,10Z,13Z,16Z,19Z)/20:4(8Z,11Z,14Z,17Z)) (PMID 22907079); TG(18:2(9Z,12Z)/22:6(4Z,7Z,10Z,13Z,16Z,19Z)/20:5(5Z,8Z,11Z,14Z,17Z)) (PMID 22907079); TG(18:2(9Z,12Z)/22:6(4Z,7Z,10Z,13Z,16Z,19Z)/22:5(7Z,10Z,13Z,16Z,19Z)) (PMID 22907079); TG(18:2(9Z,12Z)/22:6(4Z,7Z,10Z,13Z,16Z,19Z)/22:6(4Z,7Z,10Z,13Z,16Z,19Z)) (PMID 22907079); TG(18:2(9Z,12Z)/22:6(4Z,7Z,10Z,13Z,16Z,19Z)/O-18:0) (PMID 22907079); TG(18:2(9Z,12Z)/O-18:0/18:2(9Z,12Z)) (PMID 22907079); TG(18:2(9Z,12Z)/O-18:0/18:3(6Z,9Z,12Z)) (PMID 22907079); TG(18:2(9Z,12Z)/O-18:0/20:2n6) (PMID 22907079); TG(18:2(9Z,12Z)/O-18:0/20:3n6) (PMID 22907079); TG(18:2(9Z,12Z)/O-18:0/20:4(5Z,8Z,11Z,14Z)) (PMID 22907079); TG(18:2(9Z,12Z)/O-18:0/22:2(13Z,16Z)) (PMID 22907079); TG(18:2(9Z,12Z)/O-18:0/22:4(7Z,10Z,13Z,16Z)) (PMID 22907079); TG(18:2(9Z,12Z)/O-18:0/22:5(4Z,7Z,10Z,13Z,16Z)) (PMID 22907079); TG(18:2(9Z,12Z)/O-18:0/18:3(9Z,12Z,15Z)) (PMID 22907079); TG(18:2(9Z,12Z)/O-18:0/18:4(6Z,9Z,12Z,15Z)) (PMID 22907079); TG(18:2(9Z,12Z)/O-18:0/20:4(8Z,11Z,14Z,17Z)) (PMID 22907079); TG(18:2(9Z,12Z)/O-18:0/20:5(5Z,8Z,11Z,14Z,17Z)) (PMID 22907079); TG(18:2(9Z,12Z)/O-18:0/22:5(7Z,10Z,13Z,16Z,19Z)) (PMID 22907079); TG(18:2(9Z,12Z)/O-18:0/22:6(4Z,7Z,10Z,13Z,16Z,19Z)) (PMID 22907079); TG(18:3(6Z,9Z,12Z)/14:0/18:3(6Z,9Z,12Z)) (PMID 22907079); TG(18:3(6Z,9Z,12Z)/14:0/20:2n6) (PMID 22907079); TG(18:3(6Z,9Z,12Z)/14:0/20:3n6) (PMID 22907079); TG(18:3(6Z,9Z,12Z)/14:0/20:4(5Z,8Z,11Z,14Z)) (PMID 22907079); TG(18:3(6Z,9Z,12Z)/14:0/22:2(13Z,16Z)) (PMID 22907079); TG(18:3(6Z,9Z,12Z)/14:0/22:4(7Z,10Z,13Z,16Z)) (PMID 22907079); TG(18:3(6Z,9Z,12Z)/14:0/22:5(4Z,7Z,10Z,13Z,16Z)) (PMID 22907079); TG(18:3(6Z,9Z,12Z)/14:0/18:3(9Z,12Z,15Z)) (PMID 22907079); TG(18:3(6Z,9Z,12Z)/14:0/18:4(6Z,9Z,12Z,15Z)) (PMID 22907079); TG(18:3(6Z,9Z,12Z)/14:0/20:4(8Z,11Z,14Z,17Z)) (PMID 22907079); TG(18:3(6Z,9Z,12Z)/14:0/20:5(5Z,8Z,11Z,14Z,17Z)) (PMID 22907079); TG(18:3(6Z,9Z,12Z)/14:0/22:5(7Z,10Z,13Z,16Z,19Z)) (PMID 22907079); TG(18:3(6Z,9Z,12Z)/14:0/22:6(4Z,7Z,10Z,13Z,16Z,19Z)) (PMID 22907079); TG(18:3(6Z,9Z,12Z)/14:0/O-18:0) (PMID 22907079); TG(18:3(6Z,9Z,12Z)/15:0/18:3(6Z,9Z,12Z)) (PMID 22907079); TG(18:3(6Z,9Z,12Z)/15:0/20:2n6) (PMID 22907079); TG(18:3(6Z,9Z,12Z)/15:0/20:3n6) (PMID 22907079); TG(18:3(6Z,9Z,12Z)/15:0/20:4(5Z,8Z,11Z,14Z)) (PMID 22907079); TG(18:3(6Z,9Z,12Z)/15:0/22:2(13Z,16Z)) (PMID 22907079); TG(18:3(6Z,9Z,12Z)/15:0/22:4(7Z,10Z,13Z,16Z)) (PMID 22907079); TG(18:3(6Z,9Z,12Z)/15:0/22:5(4Z,7Z,10Z,13Z,16Z)) (PMID 22907079); TG(18:3(6Z,9Z,12Z)/15:0/18:3(9Z,12Z,15Z)) (PMID 22907079); TG(18:3(6Z,9Z,12Z)/15:0/18:4(6Z,9Z,12Z,15Z)) (PMID 22907079); TG(18:3(6Z,9Z,12Z)/15:0/20:4(8Z,11Z,14Z,17Z)) (PMID 22907079); TG(18:3(6Z,9Z,12Z)/15:0/20:5(5Z,8Z,11Z,14Z,17Z)) (PMID 22907079); TG(18:3(6Z,9Z,12Z)/15:0/22:5(7Z,10Z,13Z,16Z,19Z)) (PMID 22907079); TG(18:3(6Z,9Z,12Z)/15:0/22:6(4Z,7Z,10Z,13Z,16Z,19Z)) (PMID 22907079); TG(18:3(6Z,9Z,12Z)/15:0/O-18:0) (PMID 22907079); TG(18:3(6Z,9Z,12Z)/16:0/18:3(6Z,9Z,12Z)) (PMID 22907079); TG(18:3(6Z,9Z,12Z)/16:0/20:2n6) (PMID 22907079); TG(18:3(6Z,9Z,12Z)/16:0/20:3n6) (PMID 22907079); TG(18:3(6Z,9Z,12Z)/16:0/20:4(5Z,8Z,11Z,14Z)) (PMID 22907079); TG(18:3(6Z,9Z,12Z)/16:0/22:2(13Z,16Z)) (PMID 22907079); TG(18:3(6Z,9Z,12Z)/16:0/22:4(7Z,10Z,13Z,16Z)) (PMID 22907079); TG(18:3(6Z,9Z,12Z)/16:0/22:5(4Z,7Z,10Z,13Z,16Z)) (PMID 22907079); TG(18:3(6Z,9Z,12Z)/16:0/18:3(9Z,12Z,15Z)) (PMID 22907079); TG(18:3(6Z,9Z,12Z)/16:0/18:4(6Z,9Z,12Z,15Z)) (PMID 22907079); TG(18:3(6Z,9Z,12Z)/16:0/20:4(8Z,11Z,14Z,17Z)) (PMID 22907079); TG(18:3(6Z,9Z,12Z)/16:0/20:5(5Z,8Z,11Z,14Z,17Z)) (PMID 22907079); TG(18:3(6Z,9Z,12Z)/16:0/22:5(7Z,10Z,13Z,16Z,19Z)) (PMID 22907079); TG(18:3(6Z,9Z,12Z)/16:0/22:6(4Z,7Z,10Z,13Z,16Z,19Z)) (PMID 22907079); TG(18:3(6Z,9Z,12Z)/16:0/O-18:0) (PMID 22907079); TG(18:3(6Z,9Z,12Z)/18:0/18:3(6Z,9Z,12Z)) (PMID 22907079); TG(18:3(6Z,9Z,12Z)/18:0/20:2n6) (PMID 22907079); TG(18:3(6Z,9Z,12Z)/18:0/20:3n6) (PMID 22907079); TG(18:3(6Z,9Z,12Z)/18:0/20:4(5Z,8Z,11Z,14Z)) (PMID 22907079); TG(18:3(6Z,9Z,12Z)/18:0/22:2(13Z,16Z)) (PMID 22907079); TG(18:3(6Z,9Z,12Z)/18:0/22:4(7Z,10Z,13Z,16Z)) (PMID 22907079); TG(18:3(6Z,9Z,12Z)/18:0/22:5(4Z,7Z,10Z,13Z,16Z)) (PMID 22907079); TG(18:3(6Z,9Z,12Z)/18:0/18:3(9Z,12Z,15Z)) (PMID 22907079); TG(18:3(6Z,9Z,12Z)/18:0/18:4(6Z,9Z,12Z,15Z)) (PMID 22907079); TG(18:3(6Z,9Z,12Z)/18:0/20:4(8Z,11Z,14Z,17Z)) (PMID 22907079); TG(18:3(6Z,9Z,12Z)/18:0/20:5(5Z,8Z,11Z,14Z,17Z)) (PMID 22907079); TG(18:3(6Z,9Z,12Z)/18:0/22:5(7Z,10Z,13Z,16Z,19Z)) (PMID 22907079); TG(18:3(6Z,9Z,12Z)/18:0/22:6(4Z,7Z,10Z,13Z,16Z,19Z)) (PMID 22907079); TG(18:3(6Z,9Z,12Z)/18:0/O-18:0) (PMID 22907079); TG(18:3(6Z,9Z,12Z)/20:0/18:3(6Z,9Z,12Z)) (PMID 22907079); TG(18:3(6Z,9Z,12Z)/20:0/20:2n6) (PMID 22907079); TG(18:3(6Z,9Z,12Z)/20:0/20:3n6) (PMID 22907079); TG(18:3(6Z,9Z,12Z)/20:0/20:4(5Z,8Z,11Z,14Z)) (PMID 22907079); TG(18:3(6Z,9Z,12Z)/20:0/22:2(13Z,16Z)) (PMID 22907079); TG(18:3(6Z,9Z,12Z)/20:0/22:4(7Z,10Z,13Z,16Z)) (PMID 22907079); TG(18:3(6Z,9Z,12Z)/20:0/22:5(4Z,7Z,10Z,13Z,16Z)) (PMID 22907079); TG(18:3(6Z,9Z,12Z)/20:0/18:3(9Z,12Z,15Z)) (PMID 22907079); TG(18:3(6Z,9Z,12Z)/20:0/18:4(6Z,9Z,12Z,15Z)) (PMID 22907079); TG(18:3(6Z,9Z,12Z)/20:0/20:4(8Z,11Z,14Z,17Z)) (PMID 22907079); TG(18:3(6Z,9Z,12Z)/20:0/20:5(5Z,8Z,11Z,14Z,17Z)) (PMID 22907079); TG(18:3(6Z,9Z,12Z)/20:0/22:5(7Z,10Z,13Z,16Z,19Z)) (PMID 22907079); TG(18:3(6Z,9Z,12Z)/20:0/22:6(4Z,7Z,10Z,13Z,16Z,19Z)) (PMID 22907079); TG(18:3(6Z,9Z,12Z)/20:0/O-18:0) (PMID 22907079); TG(18:3(6Z,9Z,12Z)/22:0/18:3(6Z,9Z,12Z)) (PMID 22907079); TG(18:3(6Z,9Z,12Z)/22:0/20:2n6) (PMID 22907079); TG(18:3(6Z,9Z,12Z)/22:0/20:3n6) (PMID 22907079); TG(18:3(6Z,9Z,12Z)/22:0/20:4(5Z,8Z,11Z,14Z)) (PMID 22907079); TG(18:3(6Z,9Z,12Z)/22:0/22:2(13Z,16Z)) (PMID 22907079); TG(18:3(6Z,9Z,12Z)/22:0/22:4(7Z,10Z,13Z,16Z)) (PMID 22907079); TG(18:3(6Z,9Z,12Z)/22:0/22:5(4Z,7Z,10Z,13Z,16Z)) (PMID 22907079); TG(18:3(6Z,9Z,12Z)/22:0/18:3(9Z,12Z,15Z)) (PMID 22907079); TG(18:3(6Z,9Z,12Z)/22:0/18:4(6Z,9Z,12Z,15Z)) (PMID 22907079); TG(18:3(6Z,9Z,12Z)/22:0/20:4(8Z,11Z,14Z,17Z)) (PMID 22907079); TG(18:3(6Z,9Z,12Z)/22:0/20:5(5Z,8Z,11Z,14Z,17Z)) (PMID 22907079); TG(18:3(6Z,9Z,12Z)/22:0/22:5(7Z,10Z,13Z,16Z,19Z)) (PMID 22907079); TG(18:3(6Z,9Z,12Z)/22:0/22:6(4Z,7Z,10Z,13Z,16Z,19Z)) (PMID 22907079); TG(18:3(6Z,9Z,12Z)/22:0/O-18:0) (PMID 22907079); TG(18:3(6Z,9Z,12Z)/24:0/18:3(6Z,9Z,12Z)) (PMID 22907079); TG(18:3(6Z,9Z,12Z)/24:0/20:2n6) (PMID 22907079); TG(18:3(6Z,9Z,12Z)/24:0/20:3n6) (PMID 22907079); TG(18:3(6Z,9Z,12Z)/24:0/20:4(5Z,8Z,11Z,14Z)) (PMID 22907079); TG(18:3(6Z,9Z,12Z)/24:0/22:2(13Z,16Z)) (PMID 22907079); TG(18:3(6Z,9Z,12Z)/24:0/22:4(7Z,10Z,13Z,16Z)) (PMID 22907079); TG(18:3(6Z,9Z,12Z)/24:0/22:5(4Z,7Z,10Z,13Z,16Z)) (PMID 22907079); TG(18:3(6Z,9Z,12Z)/24:0/18:3(9Z,12Z,15Z)) (PMID 22907079); TG(18:3(6Z,9Z,12Z)/24:0/18:4(6Z,9Z,12Z,15Z)) (PMID 22907079); TG(18:3(6Z,9Z,12Z)/24:0/20:4(8Z,11Z,14Z,17Z)) (PMID 22907079); TG(18:3(6Z,9Z,12Z)/24:0/20:5(5Z,8Z,11Z,14Z,17Z)) (PMID 22907079); TG(18:3(6Z,9Z,12Z)/24:0/22:5(7Z,10Z,13Z,16Z,19Z)) (PMID 22907079); TG(18:3(6Z,9Z,12Z)/24:0/22:6(4Z,7Z,10Z,13Z,16Z,19Z)) (PMID 22907079); TG(18:3(6Z,9Z,12Z)/24:0/O-18:0) (PMID 22907079); TG(18:3(6Z,9Z,12Z)/14:1(9Z)/18:3(6Z,9Z,12Z)) (PMID 22907079); TG(18:3(6Z,9Z,12Z)/14:1(9Z)/20:2n6) (PMID 22907079); TG(18:3(6Z,9Z,12Z)/14:1(9Z)/20:3n6) (PMID 22907079); TG(18:3(6Z,9Z,12Z)/14:1(9Z)/20:4(5Z,8Z,11Z,14Z)) (PMID 22907079); TG(18:3(6Z,9Z,12Z)/14:1(9Z)/22:2(13Z,16Z)) (PMID 22907079); TG(18:3(6Z,9Z,12Z)/14:1(9Z)/22:4(7Z,10Z,13Z,16Z)) (PMID 22907079); TG(18:3(6Z,9Z,12Z)/14:1(9Z)/22:5(4Z,7Z,10Z,13Z,16Z)) (PMID 22907079); TG(18:3(6Z,9Z,12Z)/14:1(9Z)/18:3(9Z,12Z,15Z)) (PMID 22907079); TG(18:3(6Z,9Z,12Z)/14:1(9Z)/18:4(6Z,9Z,12Z,15Z)) (PMID 22907079); TG(18:3(6Z,9Z,12Z)/14:1(9Z)/20:4(8Z,11Z,14Z,17Z)) (PMID 22907079); TG(18:3(6Z,9Z,12Z)/14:1(9Z)/20:5(5Z,8Z,11Z,14Z,17Z)) (PMID 22907079); TG(18:3(6Z,9Z,12Z)/14:1(9Z)/22:5(7Z,10Z,13Z,16Z,19Z)) (PMID 22907079); TG(18:3(6Z,9Z,12Z)/14:1(9Z)/22:6(4Z,7Z,10Z,13Z,16Z,19Z)) (PMID 22907079); TG(18:3(6Z,9Z,12Z)/14:1(9Z)/O-18:0) (PMID 22907079); TG(18:3(6Z,9Z,12Z)/16:1(9Z)/18:3(6Z,9Z,12Z)) (PMID 22907079); TG(18:3(6Z,9Z,12Z)/16:1(9Z)/20:2n6) (PMID 22907079); TG(18:3(6Z,9Z,12Z)/16:1(9Z)/20:3n6) (PMID 22907079); TG(18:3(6Z,9Z,12Z)/16:1(9Z)/20:4(5Z,8Z,11Z,14Z)) (PMID 22907079); TG(18:3(6Z,9Z,12Z)/16:1(9Z)/22:2(13Z,16Z)) (PMID 22907079); TG(18:3(6Z,9Z,12Z)/16:1(9Z)/22:4(7Z,10Z,13Z,16Z)) (PMID 22907079); TG(18:3(6Z,9Z,12Z)/16:1(9Z)/22:5(4Z,7Z,10Z,13Z,16Z)) (PMID 22907079); TG(18:3(6Z,9Z,12Z)/16:1(9Z)/18:3(9Z,12Z,15Z)) (PMID 22907079); TG(18:3(6Z,9Z,12Z)/16:1(9Z)/18:4(6Z,9Z,12Z,15Z)) (PMID 22907079); TG(18:3(6Z,9Z,12Z)/16:1(9Z)/20:4(8Z,11Z,14Z,17Z)) (PMID 22907079); TG(18:3(6Z,9Z,12Z)/16:1(9Z)/20:5(5Z,8Z,11Z,14Z,17Z)) (PMID 22907079); TG(18:3(6Z,9Z,12Z)/16:1(9Z)/22:5(7Z,10Z,13Z,16Z,19Z)) (PMID 22907079); TG(18:3(6Z,9Z,12Z)/16:1(9Z)/22:6(4Z,7Z,10Z,13Z,16Z,19Z)) (PMID 22907079); TG(18:3(6Z,9Z,12Z)/16:1(9Z)/O-18:0) (PMID 22907079); TG(18:3(6Z,9Z,12Z)/18:1(11Z)/18:3(6Z,9Z,12Z)) (PMID 22907079); TG(18:3(6Z,9Z,12Z)/18:1(11Z)/20:2n6) (PMID 22907079); TG(18:3(6Z,9Z,12Z)/18:1(11Z)/20:3n6) (PMID 22907079); TG(18:3(6Z,9Z,12Z)/18:1(11Z)/20:4(5Z,8Z,11Z,14Z)) (PMID 22907079); TG(18:3(6Z,9Z,12Z)/18:1(11Z)/22:2(13Z,16Z)) (PMID 22907079); TG(18:3(6Z,9Z,12Z)/18:1(11Z)/22:4(7Z,10Z,13Z,16Z)) (PMID 22907079); TG(18:3(6Z,9Z,12Z)/18:1(11Z)/22:5(4Z,7Z,10Z,13Z,16Z)) (PMID 22907079); TG(18:3(6Z,9Z,12Z)/18:1(11Z)/18:3(9Z,12Z,15Z)) (PMID 22907079); TG(18:3(6Z,9Z,12Z)/18:1(11Z)/18:4(6Z,9Z,12Z,15Z)) (PMID 22907079); TG(18:3(6Z,9Z,12Z)/18:1(11Z)/20:4(8Z,11Z,14Z,17Z)) (PMID 22907079); TG(18:3(6Z,9Z,12Z)/18:1(11Z)/20:5(5Z,8Z,11Z,14Z,17Z)) (PMID 22907079); TG(18:3(6Z,9Z,12Z)/18:1(11Z)/22:5(7Z,10Z,13Z,16Z,19Z)) (PMID 22907079); TG(18:3(6Z,9Z,12Z)/18:1(11Z)/22:6(4Z,7Z,10Z,13Z,16Z,19Z)) (PMID 22907079); TG(18:3(6Z,9Z,12Z)/18:1(11Z)/O-18:0) (PMID 22907079); TG(18:3(6Z,9Z,12Z)/18:1(9Z)/18:3(6Z,9Z,12Z)) (PMID 22907079); TG(18:3(6Z,9Z,12Z)/18:1(9Z)/20:2n6) (PMID 22907079); TG(18:3(6Z,9Z,12Z)/18:1(9Z)/20:3n6) (PMID 22907079); TG(18:3(6Z,9Z,12Z)/18:1(9Z)/20:4(5Z,8Z,11Z,14Z)) (PMID 22907079); TG(18:3(6Z,9Z,12Z)/18:1(9Z)/22:2(13Z,16Z)) (PMID 22907079); TG(18:3(6Z,9Z,12Z)/18:1(9Z)/22:4(7Z,10Z,13Z,16Z)) (PMID 22907079); TG(18:3(6Z,9Z,12Z)/18:1(9Z)/22:5(4Z,7Z,10Z,13Z,16Z)) (PMID 22907079); TG(18:3(6Z,9Z,12Z)/18:1(9Z)/18:3(9Z,12Z,15Z)) (PMID 22907079); TG(18:3(6Z,9Z,12Z)/18:1(9Z)/18:4(6Z,9Z,12Z,15Z)) (PMID 22907079); TG(18:3(6Z,9Z,12Z)/18:1(9Z)/20:4(8Z,11Z,14Z,17Z)) (PMID 22907079); TG(18:3(6Z,9Z,12Z)/18:1(9Z)/20:5(5Z,8Z,11Z,14Z,17Z)) (PMID 22907079); TG(18:3(6Z,9Z,12Z)/18:1(9Z)/22:5(7Z,10Z,13Z,16Z,19Z)) (PMID 22907079); TG(18:3(6Z,9Z,12Z)/18:1(9Z)/22:6(4Z,7Z,10Z,13Z,16Z,19Z)) (PMID 22907079); TG(18:3(6Z,9Z,12Z)/18:1(9Z)/O-18:0) (PMID 22907079); TG(18:3(6Z,9Z,12Z)/20:1(11Z)/18:3(6Z,9Z,12Z)) (PMID 22907079); TG(18:3(6Z,9Z,12Z)/20:1(11Z)/20:2n6) (PMID 22907079); TG(18:3(6Z,9Z,12Z)/20:1(11Z)/20:3n6) (PMID 22907079); TG(18:3(6Z,9Z,12Z)/20:1(11Z)/20:4(5Z,8Z,11Z,14Z)) (PMID 22907079); TG(18:3(6Z,9Z,12Z)/20:1(11Z)/22:2(13Z,16Z)) (PMID 22907079); TG(18:3(6Z,9Z,12Z)/20:1(11Z)/22:4(7Z,10Z,13Z,16Z)) (PMID 22907079); TG(18:3(6Z,9Z,12Z)/20:1(11Z)/22:5(4Z,7Z,10Z,13Z,16Z)) (PMID 22907079); TG(18:3(6Z,9Z,12Z)/20:1(11Z)/18:3(9Z,12Z,15Z)) (PMID 22907079); TG(18:3(6Z,9Z,12Z)/20:1(11Z)/18:4(6Z,9Z,12Z,15Z)) (PMID 22907079); TG(18:3(6Z,9Z,12Z)/20:1(11Z)/20:4(8Z,11Z,14Z,17Z)) (PMID 22907079); TG(18:3(6Z,9Z,12Z)/20:1(11Z)/20:5(5Z,8Z,11Z,14Z,17Z)) (PMID 22907079); TG(18:3(6Z,9Z,12Z)/20:1(11Z)/22:5(7Z,10Z,13Z,16Z,19Z)) (PMID 22907079); TG(18:3(6Z,9Z,12Z)/20:1(11Z)/22:6(4Z,7Z,10Z,13Z,16Z,19Z)) (PMID 22907079); TG(18:3(6Z,9Z,12Z)/20:1(11Z)/O-18:0) (PMID 22907079); TG(18:3(6Z,9Z,12Z)/20:3(5Z,8Z,11Z)/18:3(6Z,9Z,12Z)) (PMID 22907079); TG(18:3(6Z,9Z,12Z)/20:3(5Z,8Z,11Z)/20:2n6) (PMID 22907079); TG(18:3(6Z,9Z,12Z)/20:3(5Z,8Z,11Z)/20:3n6) (PMID 22907079); TG(18:3(6Z,9Z,12Z)/20:3(5Z,8Z,11Z)/20:4(5Z,8Z,11Z,14Z)) (PMID 22907079); TG(18:3(6Z,9Z,12Z)/20:3(5Z,8Z,11Z)/22:2(13Z,16Z)) (PMID 22907079); TG(18:3(6Z,9Z,12Z)/20:3(5Z,8Z,11Z)/22:4(7Z,10Z,13Z,16Z)) (PMID 22907079); TG(18:3(6Z,9Z,12Z)/20:3(5Z,8Z,11Z)/22:5(4Z,7Z,10Z,13Z,16Z)) (PMID 22907079); TG(18:3(6Z,9Z,12Z)/20:3(5Z,8Z,11Z)/18:3(9Z,12Z,15Z)) (PMID 22907079); TG(18:3(6Z,9Z,12Z)/20:3(5Z,8Z,11Z)/18:4(6Z,9Z,12Z,15Z)) (PMID 22907079); TG(18:3(6Z,9Z,12Z)/20:3(5Z,8Z,11Z)/20:4(8Z,11Z,14Z,17Z)) (PMID 22907079); TG(18:3(6Z,9Z,12Z)/20:3(5Z,8Z,11Z)/20:5(5Z,8Z,11Z,14Z,17Z)) (PMID 22907079); TG(18:3(6Z,9Z,12Z)/20:3(5Z,8Z,11Z)/22:5(7Z,10Z,13Z,16Z,19Z)) (PMID 22907079); TG(18:3(6Z,9Z,12Z)/20:3(5Z,8Z,11Z)/22:6(4Z,7Z,10Z,13Z,16Z,19Z)) (PMID 22907079); TG(18:3(6Z,9Z,12Z)/20:3(5Z,8Z,11Z)/O-18:0) (PMID 22907079); TG(18:3(6Z,9Z,12Z)/22:1(13Z)/18:3(6Z,9Z,12Z)) (PMID 22907079); TG(18:3(6Z,9Z,12Z)/22:1(13Z)/20:2n6) (PMID 22907079); TG(18:3(6Z,9Z,12Z)/22:1(13Z)/20:3n6) (PMID 22907079); TG(18:3(6Z,9Z,12Z)/22:1(13Z)/20:4(5Z,8Z,11Z,14Z)) (PMID 22907079); TG(18:3(6Z,9Z,12Z)/22:1(13Z)/22:2(13Z,16Z)) (PMID 22907079); TG(18:3(6Z,9Z,12Z)/22:1(13Z)/22:4(7Z,10Z,13Z,16Z)) (PMID 22907079); TG(18:3(6Z,9Z,12Z)/22:1(13Z)/22:5(4Z,7Z,10Z,13Z,16Z)) (PMID 22907079); TG(18:3(6Z,9Z,12Z)/22:1(13Z)/18:3(9Z,12Z,15Z)) (PMID 22907079); TG(18:3(6Z,9Z,12Z)/22:1(13Z)/18:4(6Z,9Z,12Z,15Z)) (PMID 22907079); TG(18:3(6Z,9Z,12Z)/22:1(13Z)/20:4(8Z,11Z,14Z,17Z)) (PMID 22907079); TG(18:3(6Z,9Z,12Z)/22:1(13Z)/20:5(5Z,8Z,11Z,14Z,17Z)) (PMID 22907079); TG(18:3(6Z,9Z,12Z)/22:1(13Z)/22:5(7Z,10Z,13Z,16Z,19Z)) (PMID 22907079); TG(18:3(6Z,9Z,12Z)/22:1(13Z)/22:6(4Z,7Z,10Z,13Z,16Z,19Z)) (PMID 22907079); TG(18:3(6Z,9Z,12Z)/22:1(13Z)/O-18:0) (PMID 22907079); TG(18:3(6Z,9Z,12Z)/24:1(15Z)/18:3(6Z,9Z,12Z)) (PMID 22907079); TG(18:3(6Z,9Z,12Z)/24:1(15Z)/20:2n6) (PMID 22907079); TG(18:3(6Z,9Z,12Z)/24:1(15Z)/20:3n6) (PMID 22907079); TG(18:3(6Z,9Z,12Z)/24:1(15Z)/20:4(5Z,8Z,11Z,14Z)) (PMID 22907079); TG(18:3(6Z,9Z,12Z)/24:1(15Z)/22:2(13Z,16Z)) (PMID 22907079); TG(18:3(6Z,9Z,12Z)/24:1(15Z)/22:4(7Z,10Z,13Z,16Z)) (PMID 22907079); TG(18:3(6Z,9Z,12Z)/24:1(15Z)/22:5(4Z,7Z,10Z,13Z,16Z)) (PMID 22907079); TG(18:3(6Z,9Z,12Z)/24:1(15Z)/18:3(9Z,12Z,15Z)) (PMID 22907079); TG(18:3(6Z,9Z,12Z)/24:1(15Z)/18:4(6Z,9Z,12Z,15Z)) (PMID 22907079); TG(18:3(6Z,9Z,12Z)/24:1(15Z)/20:4(8Z,11Z,14Z,17Z)) (PMID 22907079); TG(18:3(6Z,9Z,12Z)/24:1(15Z)/20:5(5Z,8Z,11Z,14Z,17Z)) (PMID 22907079); TG(18:3(6Z,9Z,12Z)/24:1(15Z)/22:5(7Z,10Z,13Z,16Z,19Z)) (PMID 22907079); TG(18:3(6Z,9Z,12Z)/24:1(15Z)/22:6(4Z,7Z,10Z,13Z,16Z,19Z)) (PMID 22907079); TG(18:3(6Z,9Z,12Z)/24:1(15Z)/O-18:0) (PMID 22907079); TG(18:3(6Z,9Z,12Z)/18:2(9Z,12Z)/18:3(6Z,9Z,12Z)) (PMID 22907079); TG(18:3(6Z,9Z,12Z)/18:2(9Z,12Z)/20:2n6) (PMID 22907079); TG(18:3(6Z,9Z,12Z)/18:2(9Z,12Z)/20:3n6) (PMID 22907079); TG(18:3(6Z,9Z,12Z)/18:2(9Z,12Z)/20:4(5Z,8Z,11Z,14Z)) (PMID 22907079); TG(18:3(6Z,9Z,12Z)/18:2(9Z,12Z)/22:2(13Z,16Z)) (PMID 22907079); TG(18:3(6Z,9Z,12Z)/18:2(9Z,12Z)/22:4(7Z,10Z,13Z,16Z)) (PMID 22907079); TG(18:3(6Z,9Z,12Z)/18:2(9Z,12Z)/22:5(4Z,7Z,10Z,13Z,16Z)) (PMID 22907079); TG(18:3(6Z,9Z,12Z)/18:2(9Z,12Z)/18:3(9Z,12Z,15Z)) (PMID 22907079); TG(18:3(6Z,9Z,12Z)/18:2(9Z,12Z)/18:4(6Z,9Z,12Z,15Z)) (PMID 22907079); TG(18:3(6Z,9Z,12Z)/18:2(9Z,12Z)/20:4(8Z,11Z,14Z,17Z)) (PMID 22907079); TG(18:3(6Z,9Z,12Z)/18:2(9Z,12Z)/20:5(5Z,8Z,11Z,14Z,17Z)) (PMID 22907079); TG(18:3(6Z,9Z,12Z)/18:2(9Z,12Z)/22:5(7Z,10Z,13Z,16Z,19Z)) (PMID 22907079); TG(18:3(6Z,9Z,12Z)/18:2(9Z,12Z)/22:6(4Z,7Z,10Z,13Z,16Z,19Z)) (PMID 22907079); TG(18:3(6Z,9Z,12Z)/18:2(9Z,12Z)/O-18:0) (PMID 22907079); TG(18:3(6Z,9Z,12Z)/18:3(6Z,9Z,12Z)/18:3(6Z,9Z,12Z)) (PMID 22907079); TG(18:3(6Z,9Z,12Z)/18:3(6Z,9Z,12Z)/20:2n6) (PMID 22907079); TG(18:3(6Z,9Z,12Z)/18:3(6Z,9Z,12Z)/20:3n6) (PMID 22907079); TG(18:3(6Z,9Z,12Z)/18:3(6Z,9Z,12Z)/20:4(5Z,8Z,11Z,14Z)) (PMID 22907079); TG(18:3(6Z,9Z,12Z)/18:3(6Z,9Z,12Z)/22:2(13Z,16Z)) (PMID 22907079); TG(18:3(6Z,9Z,12Z)/18:3(6Z,9Z,12Z)/22:4(7Z,10Z,13Z,16Z)) (PMID 22907079); TG(18:3(6Z,9Z,12Z)/18:3(6Z,9Z,12Z)/22:5(4Z,7Z,10Z,13Z,16Z)) (PMID 22907079); TG(18:3(6Z,9Z,12Z)/18:3(6Z,9Z,12Z)/18:3(9Z,12Z,15Z)) (PMID 22907079); TG(18:3(6Z,9Z,12Z)/18:3(6Z,9Z,12Z)/18:4(6Z,9Z,12Z,15Z)) (PMID 22907079); TG(18:3(6Z,9Z,12Z)/18:3(6Z,9Z,12Z)/20:4(8Z,11Z,14Z,17Z)) (PMID 22907079); TG(18:3(6Z,9Z,12Z)/18:3(6Z,9Z,12Z)/20:5(5Z,8Z,11Z,14Z,17Z)) (PMID 22907079); TG(18:3(6Z,9Z,12Z)/18:3(6Z,9Z,12Z)/22:5(7Z,10Z,13Z,16Z,19Z)) (PMID 22907079); TG(18:3(6Z,9Z,12Z)/18:3(6Z,9Z,12Z)/22:6(4Z,7Z,10Z,13Z,16Z,19Z)) (PMID 22907079); TG(18:3(6Z,9Z,12Z)/18:3(6Z,9Z,12Z)/O-18:0) (PMID 22907079); TG(18:3(6Z,9Z,12Z)/20:2n6/18:3(6Z,9Z,12Z)) (PMID 22907079); TG(18:3(6Z,9Z,12Z)/20:2n6/20:2n6) (PMID 22907079); TG(18:3(6Z,9Z,12Z)/20:2n6/20:3n6) (PMID 22907079); TG(18:3(6Z,9Z,12Z)/20:2n6/20:4(5Z,8Z,11Z,14Z)) (PMID 22907079); TG(18:3(6Z,9Z,12Z)/20:2n6/22:2(13Z,16Z)) (PMID 22907079); TG(18:3(6Z,9Z,12Z)/20:2n6/22:4(7Z,10Z,13Z,16Z)) (PMID 22907079); TG(18:3(6Z,9Z,12Z)/20:2n6/22:5(4Z,7Z,10Z,13Z,16Z)) (PMID 22907079); TG(18:3(6Z,9Z,12Z)/20:2n6/18:3(9Z,12Z,15Z)) (PMID 22907079); TG(18:3(6Z,9Z,12Z)/20:2n6/18:4(6Z,9Z,12Z,15Z)) (PMID 22907079); TG(18:3(6Z,9Z,12Z)/20:2n6/20:4(8Z,11Z,14Z,17Z)) (PMID 22907079); TG(18:3(6Z,9Z,12Z)/20:2n6/20:5(5Z,8Z,11Z,14Z,17Z)) (PMID 22907079); TG(18:3(6Z,9Z,12Z)/20:2n6/22:5(7Z,10Z,13Z,16Z,19Z)) (PMID 22907079); TG(18:3(6Z,9Z,12Z)/20:2n6/22:6(4Z,7Z,10Z,13Z,16Z,19Z)) (PMID 22907079); TG(18:3(6Z,9Z,12Z)/20:2n6/O-18:0) (PMID 22907079); TG(18:3(6Z,9Z,12Z)/20:3n6/18:3(6Z,9Z,12Z)) (PMID 22907079); TG(18:3(6Z,9Z,12Z)/20:3n6/20:2n6) (PMID 22907079); TG(18:3(6Z,9Z,12Z)/20:3n6/20:3n6) (PMID 22907079); TG(18:3(6Z,9Z,12Z)/20:3n6/20:4(5Z,8Z,11Z,14Z)) (PMID 22907079); TG(18:3(6Z,9Z,12Z)/20:3n6/22:2(13Z,16Z)) (PMID 22907079); TG(18:3(6Z,9Z,12Z)/20:3n6/22:4(7Z,10Z,13Z,16Z)) (PMID 22907079); TG(18:3(6Z,9Z,12Z)/20:3n6/22:5(4Z,7Z,10Z,13Z,16Z)) (PMID 22907079); TG(18:3(6Z,9Z,12Z)/20:3n6/18:3(9Z,12Z,15Z)) (PMID 22907079); TG(18:3(6Z,9Z,12Z)/20:3n6/18:4(6Z,9Z,12Z,15Z)) (PMID 22907079); TG(18:3(6Z,9Z,12Z)/20:3n6/20:4(8Z,11Z,14Z,17Z)) (PMID 22907079); TG(18:3(6Z,9Z,12Z)/20:3n6/20:5(5Z,8Z,11Z,14Z,17Z)) (PMID 22907079); TG(18:3(6Z,9Z,12Z)/20:3n6/22:5(7Z,10Z,13Z,16Z,19Z)) (PMID 22907079); TG(18:3(6Z,9Z,12Z)/20:3n6/22:6(4Z,7Z,10Z,13Z,16Z,19Z)) (PMID 22907079); TG(18:3(6Z,9Z,12Z)/20:3n6/O-18:0) (PMID 22907079); TG(18:3(6Z,9Z,12Z)/20:4(5Z,8Z,11Z,14Z)/18:3(6Z,9Z,12Z)) (PMID 22907079); TG(18:3(6Z,9Z,12Z)/20:4(5Z,8Z,11Z,14Z)/20:2n6) (PMID 22907079); TG(18:3(6Z,9Z,12Z)/20:4(5Z,8Z,11Z,14Z)/20:3n6) (PMID 22907079); TG(18:3(6Z,9Z,12Z)/20:4(5Z,8Z,11Z,14Z)/20:4(5Z,8Z,11Z,14Z)) (PMID 22907079); TG(18:3(6Z,9Z,12Z)/20:4(5Z,8Z,11Z,14Z)/22:2(13Z,16Z)) (PMID 22907079); TG(18:3(6Z,9Z,12Z)/20:4(5Z,8Z,11Z,14Z)/22:4(7Z,10Z,13Z,16Z)) (PMID 22907079); TG(18:3(6Z,9Z,12Z)/20:4(5Z,8Z,11Z,14Z)/22:5(4Z,7Z,10Z,13Z,16Z)) (PMID 22907079); TG(18:3(6Z,9Z,12Z)/20:4(5Z,8Z,11Z,14Z)/18:3(9Z,12Z,15Z)) (PMID 22907079); TG(18:3(6Z,9Z,12Z)/20:4(5Z,8Z,11Z,14Z)/18:4(6Z,9Z,12Z,15Z)) (PMID 22907079); TG(18:3(6Z,9Z,12Z)/20:4(5Z,8Z,11Z,14Z)/20:4(8Z,11Z,14Z,17Z)) (PMID 22907079); TG(18:3(6Z,9Z,12Z)/20:4(5Z,8Z,11Z,14Z)/20:5(5Z,8Z,11Z,14Z,17Z)) (PMID 22907079); TG(18:3(6Z,9Z,12Z)/20:4(5Z,8Z,11Z,14Z)/22:5(7Z,10Z,13Z,16Z,19Z)) (PMID 22907079); TG(18:3(6Z,9Z,12Z)/20:4(5Z,8Z,11Z,14Z)/22:6(4Z,7Z,10Z,13Z,16Z,19Z)) (PMID 22907079); TG(18:3(6Z,9Z,12Z)/20:4(5Z,8Z,11Z,14Z)/O-18:0) (PMID 22907079); TG(18:3(6Z,9Z,12Z)/22:2(13Z,16Z)/18:3(6Z,9Z,12Z)) (PMID 22907079); TG(18:3(6Z,9Z,12Z)/22:2(13Z,16Z)/20:2n6) (PMID 22907079); TG(18:3(6Z,9Z,12Z)/22:2(13Z,16Z)/20:3n6) (PMID 22907079); TG(18:3(6Z,9Z,12Z)/22:2(13Z,16Z)/20:4(5Z,8Z,11Z,14Z)) (PMID 22907079); TG(18:3(6Z,9Z,12Z)/22:2(13Z,16Z)/22:2(13Z,16Z)) (PMID 22907079); TG(18:3(6Z,9Z,12Z)/22:2(13Z,16Z)/22:4(7Z,10Z,13Z,16Z)) (PMID 22907079); TG(18:3(6Z,9Z,12Z)/22:2(13Z,16Z)/22:5(4Z,7Z,10Z,13Z,16Z)) (PMID 22907079); TG(18:3(6Z,9Z,12Z)/22:2(13Z,16Z)/18:3(9Z,12Z,15Z)) (PMID 22907079); TG(18:3(6Z,9Z,12Z)/22:2(13Z,16Z)/18:4(6Z,9Z,12Z,15Z)) (PMID 22907079); TG(18:3(6Z,9Z,12Z)/22:2(13Z,16Z)/20:4(8Z,11Z,14Z,17Z)) (PMID 22907079); TG(18:3(6Z,9Z,12Z)/22:2(13Z,16Z)/20:5(5Z,8Z,11Z,14Z,17Z)) (PMID 22907079); TG(18:3(6Z,9Z,12Z)/22:2(13Z,16Z)/22:5(7Z,10Z,13Z,16Z,19Z)) (PMID 22907079); TG(18:3(6Z,9Z,12Z)/22:2(13Z,16Z)/22:6(4Z,7Z,10Z,13Z,16Z,19Z)) (PMID 22907079); TG(18:3(6Z,9Z,12Z)/22:2(13Z,16Z)/O-18:0) (PMID 22907079)